One subsystem of GCA_003086375-draft (mjrimon/Sulfolobus-panGEM), a genome-scale metabolic model of an organism or community that the file does not name: 8 reactions and 2 genes.

- H2O + Acetyl-CoA + Oxaloacetate => H+ + CoA + Citrate in the cytosol. acetyl-CoA:oxaloacetate C-acetyltransferase (thioester-hydrolysing) (EC 2.3.3.3, 2.3.3.16, 2.3.3.1, 4.1.3.7), encoded by PVU70854.1.
- Citrate <=> Isocitrate in the cytosol. citrate hydroxymutase (EC 4.2.1.3, 4.2.1.4), encoded by PVU70996.1.
- Isocitrate <=> H2O + cis-Aconitate in the cytosol. isocitrate hydro-lyase (cis-aconitate-forming) (EC 4.2.1.3, 4.2.1.4), encoded by PVU70996.1.
- Citrate <=> H2O + cis-Aconitate in the cytosol. citrate hydro-lyase (cis-aconitate-forming) (EC 4.2.1.3, 4.2.1.4), encoded by PVU70996.1.
- D-threo-Isocitric acid <=> H2O + cis-Aconitate in the cytosol. isocitrate hydro-lyase (cis-aconitate-forming) (EC 4.2.1.3, 4.2.1.4), encoded by PVU70996.1.
- D-erythro-Isocitric acid <=> H2O + cis-Aconitate in the cytosol. isocitrate hydro-lyase (cis-aconitate-forming) (EC 4.2.1.3, 4.2.1.4), encoded by PVU70996.1.
- Citrate <=> D-threo-Isocitric acid in the cytosol. citrate hydroxymutase (EC 4.2.1.3, 4.2.1.4), encoded by PVU70996.1.
- Citrate <=> D-erythro-Isocitric acid in the cytosol. citrate hydroxymutase (EC 4.2.1.3, 4.2.1.4), encoded by PVU70996.1.

Genes: PVU70854.1, PVU70996.1

Subsystem: L-glutamine biosynthesis III